ModelinRefCondition_phpyr_c (bgoli/cbmpy-dev), a genome-scale metabolic model of an organism or community that the file does not name: subsystems with one or two reactions
The model file names no subsystems; reactions are grouped by the subsystem or pathway that their identifiers have in BiGG, VMH, KEGG or MetaCyc, so a group may be only a fragment of its pathway.

- ATP + Ammonium + UTP -> ADP + 2 H+ + Phosphate + CTP in the cytosol. CTP synthase (NH3) (EC 6.3.4.2), no gene assigned.
Subsystem: Nucleotide Metabolism

- Undecaprenyl-diphospho-N-acetylmuramoyl-(N-acetylglucosamine)-L-ala-D-glu-meso-2,6-diaminopimeloyl-D-ala-D-ala -> H+ + Peptidoglycan subunit of Synechocystis sp. PCC8603 + Undecaprenyl diphosphate in the cytosol. Peptidoglycan subunit synthesis Synechocystis sp. PCC6803, no gene assigned.
- Peptidoglycan subunit of Synechocystis sp. PCC8603 [cytosol] -> Peptidoglycan subunit of Synechocystis sp. PCC8603 [periplasm]. Flypase, no gene assigned.
Subsystem: Peptidoglycan biosynthesis

- O2 + Pyridoxine <-> Hydrogen peroxide + Pyridoxal in the cytosol. pyridoxine oxidase (EC 1.1.3.12, 1.4.3.5), no gene assigned.
- O2 + Pyridoxine 5'-phosphate <-> Hydrogen peroxide + Pyridoxal 5'-phosphate in the cytosol. pyridoxine 5'-phosphate oxidase, no gene assigned.
Subsystem: Vitamin B6 metabolism

- H2O + Nicotinamide adenine dinucleotide phosphate + Succinic semialdehyde <-> 2 H+ + Nicotinamide adenine dinucleotide phosphate - reduced + Succinate in the cytosol. succinate-semialdehyde dehydrogenase (NADP) reversible, no gene assigned.
- CO2 + H2O <-> H+ + Bicarbonate in the cytosol. HCO3 equilibration reaction (EC 4.2.1.1), no gene assigned.
Subsystem: Butanoate metabolism

- ATP + (R)-Glycerate -> ADP + H+ + 3-Phospho-D-glycerate in the cytosol. glycerate kinase (EC 2.7.1.31), no gene assigned.
- H+ + 2 Glyoxylate -> CO2 + 2-Hydroxy-3-oxopropanoate in the cytosol. glyoxalate carboligase (EC 4.1.1.47), no gene assigned.
Subsystem: Glyoxylate Metabolism

- H2O + S-Adenosyl-L-methionine + Precorrin 5 -> H+ + Acetate + S-Adenosyl-L-homocysteine + Precorrin 6A in the cytosol. Precorrin 5 <=> Precorrin 6X (EC 2.1.1.152), no gene assigned.
- H+ + Precorrin 8 -> Hydrogenobyrinate in the cytosol. precorrin-8X methylmutase (EC 5.4.99.61), no gene assigned.
Subsystem: Cofactor biosynthesis: Vitamin B12

- 2-Amino-4-hydroxy-6-(erythro-1,2,3-trihydroxypropyl)dihydropteridine triphosphate -> Inorganic triphosphate + 6-Pyruvoyl-5,6,7,8-tetrahydropterin in the cytosol. 6-pyruvoyltetrahydropterin synthase (EC 4.2.3.12), no gene assigned.
Subsystem: Tetrahydrobiopterin

- 2 Hydrogen peroxide -> O2 + 2 H2O in the cytosol. catalase (EC 1.11.1.21, 1.11.1.6), no gene assigned.
Subsystem: ROS Detoxification

- 5 H+ + 3 O2 + 3 Nicotinamide adenine dinucleotide phosphate - reduced + Protoheme -> 3 H2O + 3 Nicotinamide adenine dinucleotide phosphate + Biliverdin + Fe2+ + Carbon monoxide in the cytosol. Heme oxygenase 1 (EC 1.14.99.3), no gene assigned.
- H+ + Nicotinamide adenine dinucleotide phosphate - reduced + Biliverdin -> Nicotinamide adenine dinucleotide phosphate + Bilirubin in the cytosol. Nad(p)h biliverdin reductase (EC 1.3.1.24), no gene assigned.
Subsystem: Heme Degradation

- H+ + Nicotinamide adenine dinucleotide phosphate - reduced + Acetoacetyl-CoA -> Nicotinamide adenine dinucleotide phosphate + (R)-3-Hydroxybutyryl-CoA in the cytosol. acetoacetyl CoA reductase (EC 1.1.1.36), no gene assigned.
- (R)-3-Hydroxybutyryl-CoA + Growing PHB granule -> Coenzyme A + PHB granule in the cytosol. PHB synthetasa, no gene assigned.
Subsystem: PHB byosynthesis

- ATP + Diphosphate <-> ADP + Inorganic triphosphate in the cytosol. polyphosphate kinase, no gene assigned.
Subsystem: Respiration

- O2 + D-Ribulose 1,5-bisphosphate -> 2 H+ + 3-Phospho-D-glycerate + 2-Phosphoglycolate in the cytosol. Ribulose-bisphosphate carboxylase (EC 1.13.11, 4.1.1.39), no gene assigned.
Subsystem: Carbon fixation

- Nicotinamide adenine dinucleotide + Dihydrolipoamide <-> H+ + Nicotinamide adenine dinucleotide - reduced + Lipoamide in the cytosol. Pyruvate dehydrogenase (dihydrolipoamide dehydrogenase) reversible (EC 1.8.1, 1.8.1.4), no gene assigned.
Subsystem: TCA cycle

- Nicotinamide adenine dinucleotide + H2O + L-Glutamate 5-semialdehyde -> 2 H+ + Nicotinamide adenine dinucleotide - reduced + L-Glutamate in the cytosol. puta3 (EC 1.2.1.88, 1.5.1.12), no gene assigned.
Subsystem: Amino Acid Metabolism

- 8 H+ + 6 Reduced ferredoxin + Sulfite -> 3 H2O + 6 Oxidized ferredoxin + Hydrogen sulfide in the cytosol. ferredoxin-sulfite reductase (EC 1.8.7.1), no gene assigned.
Subsystem: Sulfur Cysteine and methionine metabolism

- ATP + dIDP <-> ADP + dITP in the cytosol. nucleoside-diphosphate kinase (ATP_dIDP) (EC 2.7.4.6), no gene assigned.
- ATP + H+ + Sulfate -> Diphosphate + Adenosine 5'-phosphosulfate in the cytosol. sulfate adenylyltransferase (EC 2.7.7.4), no gene assigned.
Subsystem: Nucleotides

- 2 H2O + Cyanophycin (multi-Larginyl-poli [L--aspartic acid]) polimer (n+2) -> L-Aspartate + L-Arginine + Cyanophycin (multi-Larginyl-poli [L--aspartic acid]) polimer (n) in the cytosol. Cyanophycinase, no gene assigned.
- 2 ATP + L-Aspartate + L-Arginine + Cyanophycin (multi-Larginyl-poli [L--aspartic acid]) polimer (n) -> 2 ADP + 2 H+ + 2 Phosphate + Cyanophycin (multi-Larginyl-poli [L--aspartic acid]) polimer (n+2) in the cytosol. Cyanophycin sinthetase, no gene assigned.
Subsystem: cyanophycin metabolism

- Flavin adenine dinucleotide oxidized [cytosol] + Glycerol 3-phosphate [cytosol] -> Dihydroxyacetone phosphate [cytosol] + FADH2 [extracellular space]. glycerol-3-phosphate dehydrogenase (FAD) (EC 1.1.5.3, 1.1.99.5), no gene assigned.
- CO2 + H2O + D-Ribulose 1,5-bisphosphate -> 2 H+ + 2 3-Phospho-D-glycerate in the cytosol. ribulose-bisphosphate carboxylase (EC 4.1.1.39), no gene assigned.
Subsystem: Central Metabolism

- Squalene -> Diploptene in the cytosol. squalene mutase (cyclizing) (EC 5.4.99.17), no gene assigned.
- H2O + Squalene -> Diplopterol in the cytosol. squalene mutase (cyclizing) (EC 4.2.1.129), no gene assigned.
Subsystem: Steroid biosynthesis

- ATP + IDP <-> ADP + ITP in the cytosol. nucleoside-diphosphate kinase (ATP_IDP) (EC 2.7.4.6), no gene assigned.
- Diphosphate + 5-Amino-1-(5-Phospho-D-ribosyl)imidazole-4-carboxamide <-> 5-Phospho-alpha-D-ribose 1-diphosphate + C04051 in the cytosol. adenine phosphoribosyltransferase (EC 2.4.2.7), no gene assigned.
Subsystem: Purine metabolism

- H+ + Nicotinamide adenine dinucleotide phosphate - reduced + 2 Farnesyl diphosphate -> Nicotinamide adenine dinucleotide phosphate + 2 Diphosphate + Squalene in the cytosol. Squalene synthase (EC 2.5.1.21), no gene assigned.
Subsystem: Sterol Metabolism

- Nicotinamide adenine dinucleotide + H2O + beta-Aminopropion aldehyde -> 2 H+ + Nicotinamide adenine dinucleotide - reduced + beta-Alanine in the cytosol. beta-Aminopropion aldehyde_NAD+ oxidoreductase, no gene assigned.
Subsystem: beta-Alanine metabolism

- 0.5 O2 + 2 H2O + Ammonium + Pyridoxal <-> 2 Hydrogen peroxide + Pyridoxamine in the cytosol. pyridoxal oxidase (EC 1.4.3.5), no gene assigned.
Subsystem: Pyridoxine Metabolism

- H+ + 5-Phospho-alpha-D-ribose 1-diphosphate + Nicotinamide -> Diphosphate + NMN in the cytosol. NMN synthetase (EC 2.4.2.12), no gene assigned.
- ATP + H2O + L-Glutamine + Deamino-NAD+ -> H+ + Nicotinamide adenine dinucleotide + Diphosphate + L-Glutamate + AMP in the cytosol. NAD synthase (glutamine-hydrolysing) (EC 6.3.5.1), no gene assigned.
Subsystem: NAD Metabolism

- H+ + Phosphoenolpyruvate + IDP -> Pyruvate + ITP in the cytosol. pyruvate kinase(5) (EC 2.7.1.40), no gene assigned.
- H+ + H2O + CTP -> Ammonium + UTP in the cytosol. dCTP deaminase (EC 3.5.4.13), no gene assigned.
Subsystem: Pyrimidine metabolism

- H+ + Nicotinamide adenine dinucleotide phosphate - reduced <-> Nicotinamide adenine dinucleotide phosphate + H2 in the cytosol. Bidirectional [NiFe] Hydrogenase (EC 1.12.1.3, 1.12.1.5), no gene assigned.
Subsystem: Hydrogen production

- H+ + Pyruvate + Lipoamide -> CO2 + S-Acetyldihydrolipoamide in the cytosol. pyruvate dehydrogenase (lipoamide) (EC 1.2.4.1), no gene assigned.
- Coenzyme A + S-Acetyldihydrolipoamide <-> Acetyl-CoA + Dihydrolipoamide in the cytosol. pyruvate dehydrogenase (dihydrolipoamide) reversible (EC 2.3.1.12, 2.3.1.168), no gene assigned.
Subsystem: Gluconeogenesis

- ATP + L-Aspartate -> ADP + 4-Phospho-L-aspartate in the cytosol. aspartate kinase, irreversible, no gene assigned.
- Nicotinamide adenine dinucleotide + L-Homoserine <-> H+ + Nicotinamide adenine dinucleotide - reduced + L-Aspartate 4-semialdehyde in the cytosol. homoserine dehydrogenase (NADH), no gene assigned.
Subsystem: Glycine, serine, alanine, and threonine metabolism

- Farnesyl diphosphate + 7 Isopentenyl diphosphate -> 7 Diphosphate + all trans Decaprenyl diphosphate in the cytosol. decaprenyl synthase (EC 2.5.1.91), no gene assigned.
- Isopentenyl diphosphate + all trans Decaprenyl diphosphate -> Diphosphate + Undecaprenyl diphosphate in the cytosol. undecaprenyl-diphosphate synthase, no gene assigned.
Subsystem: Polyprenyl Metabolism

- O2 + Phenylpyruvate -> CO2 + 2-Hydroxyphenylacetate in the cytosol. Phenylpyruvate_oxygen oxidoreductase (hydroxylating,decarboxylating) (EC 1.13.11.27), no gene assigned.
Subsystem: Phenylalanine metabolism

- Bicarbonate [extracellular space] <-> Bicarbonate [periplasm]. Bicarbonate transport via diffusion (extracellular to periplasm), no gene assigned.
Subsystem: Transport, Outer Membrane

- D-Fructose 6-phosphate + UDPglucose -> H+ + UDP + Sucrose 6-phosphate in the cytosol. sucrose phosphate synthase (EC 2.4.1.14), no gene assigned.
- H2O + Sucrose 6-phosphate -> Phosphate + Sucrose in the cytosol. sucrose-phosphate phosphatase (EC 3.1.3.24), no gene assigned.
Subsystem: Glycogen and sucrose metabolism

- H+ + 3,4-Dihydroxymandelaldehyde + Nicotinamide adenine dinucleotide - reduced <-> 3,4-Dihydroxyphenylethyleneglycol + Nicotinamide adenine dinucleotide in the cytosol. 3,4-Dihydroxyphenylethyleneglycol_NAD+ oxidoreductase (EC 1.1.1.1), no gene assigned.
- 3-(4-Hydroxyphenyl)pyruvate + O2 -> CO2 + Homogentisate in the cytosol. 4-Hydroxyphenylpyruvate_oxygen oxidoreductase (EC 1.13.11.27), no gene assigned.
Subsystem: Tyrosine metabolism

- Farnesyl diphosphate + Isopentenyl diphosphate -> Diphosphate + Geranylgeranyl diphosphate in the cytosol. farnesyltranstransferase (EC 2.5.1.29), no gene assigned.
Subsystem: Cholesterol metabolism

- Oxidized ferredoxin + L-Cysteine + L-Tyrosine + 1-deoxy-D-xylulose -> H+ + CO2 + H2O + Pyruvate + Ammonium + Reduced ferredoxin + 4-Hydroxy-benzyl alcohol + 4-Methyl-5-(2-hydroxyethyl)-thiazole in the cytosol. thiazole synthesis from xylulose, no gene assigned.
Subsystem: Thiamin Biosynthesis

- 2 H+ + 5-amino-1-(5-phospho-D-ribosyl)imidazole -> Phosphate + 4-Amino-5-hydroxymethyl-2-methylpyrimidine + Glycolaldehyde in the cytosol. 4-amino-5-hydroxymethyl-2-methylpyrimidine synthetase, no gene assigned.
Subsystem: Thiamine metabolism

- ATP + L-Cysteine + D-4'-Phosphopantothenate -> H+ + Diphosphate + AMP + N-((R)-4-Phosphopantothenoyl)-L-cysteine in the cytosol. 4'-Phosphopantothenate:L-cysteine ligase (EC 6.3.2, 6.3.2.5), no gene assigned.
Subsystem: CoA Biosynthesis

- Carbon monoxide [extracellular space] <-> Carbon monoxide [periplasm]. co transport via diffusion (extracellular to periplasm), no gene assigned.
Subsystem: Transport, extracellular

- H2O + L-Arginine -> Urea + Ornithine in the cytosol. arginase (EC 3.5.3.1), no gene assigned.
Subsystem: Urea cycle/amino group metabolism

- ATP + D-Ribulose 5-phosphate -> ADP + H+ + D-Ribulose 1,5-bisphosphate in the cytosol. phosphoribulokinase (EC 2.7.1.19), no gene assigned.
Subsystem: Calvin cycle/Pentose phosphate pathway

- Dihydroneopterin -> Glycolaldehyde + 2-Amino-4-hydroxy-6-hydroxymethyl-7,8-dihydropteridine in the cytosol. dihydroneopterin aldolase, no gene assigned.
- 4-Aminobenzoate + 2-Amino-4-hydroxy-6-hydroxymethyl-7,8-dihydropteridine -> H2O + Dihydropteroate in the cytosol. Dihydropteroate synthase, no gene assigned.
Subsystem: Folate biosynthesis

- ATP + H2O -> ADP + Phosphate + H+ in the cytosol. Nucleoside-triphosphatase (ATP) (EC 3.6.1.15, 3.6.1.3, 3.6.1.5), no gene assigned.
Subsystem: Biomass and maintenance functions

- H+ + UTP + D-Glucose 1-phosphate <-> Diphosphate + UDPglucose in the cytosol. UTP-glucose-1-phosphate uridylyltransferase, no gene assigned.
- ATP + D-Galactose -> ADP + H+ + alpha-D-Galactose 1-phosphate in the cytosol. galactokinase, no gene assigned.
Subsystem: Galactose metabolism

- CO2 + 5-amino-1-(5-phospho-D-ribosyl)imidazole <-> H+ + 5-amino-1-(5-phospho-D-ribosyl)imidazole-4-carboxylate in the cytosol. phosphoribosylaminoimidazole carboxylase (EC 4.1.1.21), no gene assigned.
Subsystem: IMP Biosynthesis

- ATP [cytosol] + H2O [cytosol] + Urea [periplasm] -> ADP [cytosol] + H+ [cytosol] + Phosphate [cytosol] + Urea [cytosol]. Urea transport via ABC system (periplasm), no gene assigned.
Subsystem: Transport, ABC system

- H+ + L-Threonine O-3-phosphate -> CO2 + D-1-Aminopropan-2-ol O-phosphate in the cytosol. threonine-phosphate decarboxylase, no gene assigned.
Subsystem: Vitamin B12 metabolism

- ATP + H+ + Pantetheine 4'-phosphate <-> Diphosphate + Dephospho-CoA in the cytosol. pantetheine-phosphate adenylyltransferase, no gene assigned.
Subsystem: COA SYNTHESIS

- Nicotinamide adenine dinucleotide + H2O + Indole-3-acetaldehyde -> 2 H+ + Nicotinamide adenine dinucleotide - reduced + Indole-3-acetate in the cytosol. aldehyde dehydrogenase (indole-3-acetaldehyde, NAD) (EC 1.2.1.3), no gene assigned.
Subsystem: Tryptophan metabolism

- ATP + D-Alanyl-D-alanine + Reduced ferredoxin + UDP-N-acetylmuramoyl-L-alanyl-gamma-D-glutamyl-L-lysine -> ADP + Phosphate + Oxidized ferredoxin + UDP-N-acetylmuramoyl-L-alanyl-gamma-D-glutamyl-L-lysyl-D-alanyl-D-alanine in the cytosol. UDP-N-acetylmuramoyl-L-alanyl-D-glutamyl-L-lysyl-D-alanyl-D-alanine synthetase (gamma-glutamate) (EC 6.3.2.10), no gene assigned.
Subsystem: Peptidoglycan Metabolism

- Hydrogen peroxide + 2 Reduced glutathione <-> 2 H2O + Oxidized glutathione in the cytosol. glutathione peridoxase, no gene assigned.
- H2O + Reduced glutathione -> L-Glutamate + Cys-Gly in the cytosol. glutathione hydralase (periplasmic) (EC 3.4.19, 3.4.19.13), no gene assigned.
Subsystem: Glutathione metabolism

- Nicotinamide adenine dinucleotide + 3-Phospho-D-glycerate -> H+ + Nicotinamide adenine dinucleotide - reduced + 3-Phosphohydroxypyruvate in the cytosol. phosphoglycerate dehydrogenase reversible (EC 1.1.1.95), no gene assigned.
- 5,6,7,8-Tetrahydrofolate + L-Serine <-> H2O + Glycine + 5,10-Methylenetetrahydrofolate in the cytosol. glycine hydroxymethyltransferase, reversible (EC 2.1.2.1), no gene assigned.
Subsystem: Glycine and Serine Metabolism

- ATP + H2O + Co2+ + Hydrogenobyrinate a,c diamide -> ADP + 2 H+ + Phosphate + Cob(II)yrinate a,c diamide in the cytosol. cobaltochelatase (EC 6.6.1.2), no gene assigned.
Subsystem: Cofactor and Prosthetic Group Biosynthesis, Porphyrin and Chlorophyll Metabolism

- L-Glutamate 1-semialdehyde -> 5-Amino-4-oxopentanoate in the cytosol. glutamate-1-semialdehyde aminotransferase, no gene assigned.
Subsystem: Heme synthesis

- D-Glucose 6-phosphate -> 1D-myo-Inositol 1-phosphate in the cytosol. myo-Inositol-1-phosphate synthase (EC 5.5.1.4), no gene assigned.
Subsystem: Inositol phosphate metabolism

- 3 H+ + 3 Nicotinamide adenine dinucleotide phosphate - reduced + Geranylgeranyl diphosphate -> 3 Nicotinamide adenine dinucleotide phosphate + Phytyl diphosphate in the cytosol. geranylgeranyl diphosphate reductase (EC 1.3.1.83), no gene assigned.
Subsystem: Terpenoid Biosynthesis

- chorismate + Ammonium -> H+ + Pyruvate + H2O + Anthranilate in the cytosol. Anthranilate synthase 2 (EC 4.1.3.27), no gene assigned.
Subsystem: Phenylalanine, tyrosine and tryptophan biosynthesis

- Nicotinamide adenine dinucleotide + H2O + D-Glyceraldehyde <-> 2 H+ + Nicotinamide adenine dinucleotide - reduced + (R)-Glycerate in the cytosol. D-Glyceraldehyde dehydrogenase (EC 1.2.1.3), no gene assigned.
Subsystem: Glycerolipid metabolism

- S-Adenosyl-L-methionine + Demethylphylloquinone -> H+ + S-Adenosyl-L-homocysteine + Phylloquinone in the cytosol. demethylphylloquinone methyltransferase (EC 2.1.1.163), no gene assigned.
Subsystem: Phylloquinone biosynthesis

- L-Serine -> Pyruvate + Ammonium in the cytosol. L-serine ammonia-lyase (EC 4.3.1.15, 4.3.1.17, 4.3.1.19), no gene assigned.
Subsystem: Glycine, serine and threonine metabolism

- Acetyl-CoA + L-Serine -> Coenzyme A + O-Acetyl-L-serine in the cytosol. serine O-acetyltransferase, irreversible, no gene assigned.
Subsystem: Methionine and cysteine metabolism

- ATP + Glycine + 5-Phospho-beta-D-ribosylamine -> ADP + H+ + Phosphate + N1-(5-Phospho-D-ribosyl)glycinamide in the cytosol. phosphoribosylglycinamide synthetase, no gene assigned.
- ATP + L-Aspartate + 5-amino-1-(5-phospho-D-ribosyl)imidazole-4-carboxylate <-> ADP + H+ + Phosphate + (S)-2-[5-Amino-1-(5-phospho-D-ribosyl)imidazole-4-carboxamido]succinate in the cytosol. phosphoribosylaminoimidazolesuccinocarboxamide synthase, no gene assigned.
Subsystem: Purine synthesis

- 2 H+ + H2O + Urea -> CO2 + 2 Ammonium in the cytosol. urease (EC 3.5.1.5), no gene assigned.
Subsystem: UREA CYCLE

- H+ + Oxalate -> CO2 + Formate in the cytosol. oxalate decarboxylase (EC 4.1.1.2), no gene assigned.
Subsystem: Photorespiration/Glyoxylate Degredation

- O2 [thylakoid lumen] <-> O2 [cytosol]. O2 transport (diffusion), lumen, no gene assigned.
- H2O [thylakoid lumen] <-> H2O [cytosol]. H2O transport via diffusion (tilacoid), no gene assigned.
Subsystem: Transport: Thylakoid Membrane

- H2O + UDP-N-acetyl-D-glucosamine <-> H+ + UDP + N-Acetyl-D-mannosamine in the cytosol. UDP-N-acetyl-D-glucosamine 2-epimerase (Hydrolysis) (EC 3.2.1.183, 5.1.3.14, 5.1.3.7), no gene assigned.
Subsystem: Aminosugar metabolism

- (S)-2-Acetolactate + H+ <-> CO2 + R-Acetoin in the cytosol. Acetolactate decarboxylase (EC 4.1.1.5), no gene assigned.
Subsystem: Carbohydrate Metabolism